One subsystem of Listeria_monocytogenes_4b_F2365 (opencobra/cobratoolbox), a genome-scale metabolic model of Listeria monocytogenes ATCC 19115: 3 reactions and 3 genes.

1. prephenate dehydrogenase, EC 1.3.1.12
   NAD+ + Prephenate → CO2 + NADH + 3-(4-hydroxyphenyl)pyruvate  (cytosol)
   Genes: 265669.14.peg.1938

2. tyrosine transaminase, EC 2.6.1.1, 2.6.1.5, 2.6.1.57
   2-Oxoglutarate + L-tyrosine ⇌ L-glutamate(1-) + 3-(4-hydroxyphenyl)pyruvate  (cytosol)
   Genes: 265669.14.peg.1939 and (265669.14.peg.2331 or 265669.14.peg.1939)

3. PrephenateNADP+ oxidoreductase(decarboxylating), EC 1.3.1.13
   NADP+ + Prephenate → NADPH + CO2 + 3-(4-hydroxyphenyl)pyruvate  (cytosol)
   Genes: 265669.14.peg.1938

Genes: 265669.14.peg.1938, 265669.14.peg.1939, 265669.14.peg.2331

Subsystem: Tyrosine metabolism